SRR9205971.asm1 (Gibbons-Lab/2021_microbiome_course_data): Phenylalanine, tyrosine and tryptophan biosynthesis
Organism: an organism or community that the file does not name
3 reactions and 2 genes.
The model file names no subsystems; reactions are grouped by the subsystem or pathway that their identifiers have in BiGG, VMH, KEGG or MetaCyc, so a group may be only a fragment of its pathway.

1. ARNO
   L-Arogenate + NAD+ -> CO2 + H+ + NADH + L-Tyrosine  (cytosol)
   Genes: k141_14_19

2. Quinate dehydrogenase  NADP
   NADP+ + Quinate <-> 3-Dehydroquinate + H+ + NADPH  (cytosol)
   Genes: k141_64_40

3. Anthranilate synthase 2, EC 4.1.3.27
   Chorismate + Ammonium -> Anthranilate + H2O + H+ + Pyruvate  (cytosol)

Genes: k141_14_19, k141_64_40